bisabolene biosynthesis (engineered) in Ectocarpus
Subsystem of fwgem Ectocarpus sp6 SP, a genome-scale metabolic model of Ectocarpus. It holds 3 reactions and 24 genes.

1. Isopentenyl-diphosphate delta3-delta2-isomerase (IPPISOM-RXN)
   3-methylbut-3-en-1-yl diphosphate <-> prenyl diphosphate  (cytosol)
   Genes: (Ecto_sp6_S_contig151_4222_1) or (Ecto_sp6_S_contig63_15233_1) or (Ecto_sp6_S_contig54_13954_1)

2. prenyltransferase (GPPSYN-RXN)
   prenyl diphosphate + 3-methylbut-3-en-1-yl diphosphate -> geranyl diphosphate + diphosphate  (cytosol)
   Genes: (Ecto_sp6_S_contig21_6581_1) or (Ecto_sp6_S_contig151_4222_1) or (Ecto_sp6_S_contig7_16098_1) or (Ecto_sp6_S_contig66_15488_1) or (Ecto_sp6_S_contig3_9071_1) or (Ecto_sp6_S_contig34_10145_1 and Ecto_sp6_S_contig278_8328_1) or (Ecto_sp6_S_contig1_327_1) or (Ecto_sp6_S_contig12_2083_1) or (Ecto_sp6_S_contig23_7218_1) or (Ecto_sp6_S_contig80_17316_1) or (Ecto_sp6_S_contig44_12314_1) or (Ecto_sp6_S_contig154_4261_1) or (Ecto_sp6_S_contig25_7725_1) or (Ecto_sp6_S_contig62_15120_1) or (Ecto_sp6_S_contig85_17661_1) or (Ecto_sp6_S_contig52_13734_1) or (Ecto_sp6_S_contig115_1702_1) or (Ecto_sp6_S_contig2_5965_1) or (Ecto_sp6_S_contig78_16862_1) or (Ecto_sp6_S_contig228_7051_1) or (Ecto_sp6_S_contig7_16099_1) or (Ecto_sp6_S_contig44_12314_1 and Ecto_sp6_S_contig1_327_1)

3. geranyltranstransferase (FPPSYN-RXN)
   geranyl diphosphate + 3-methylbut-3-en-1-yl diphosphate -> (2E,6E)-farnesyl diphosphate + diphosphate  (cytosol)
   Genes: (Ecto_sp6_S_contig21_6581_1) or (Ecto_sp6_S_contig25_7725_1) or (Ecto_sp6_S_contig23_7218_1) or (Ecto_sp6_S_contig12_2083_1) or (Ecto_sp6_S_contig228_7051_1)

Genes: Ecto_sp6_S_contig21_6581_1, Ecto_sp6_S_contig25_7725_1, Ecto_sp6_S_contig23_7218_1, Ecto_sp6_S_contig12_2083_1, Ecto_sp6_S_contig228_7051_1, Ecto_sp6_S_contig151_4222_1, Ecto_sp6_S_contig7_16098_1, Ecto_sp6_S_contig66_15488_1, Ecto_sp6_S_contig3_9071_1, Ecto_sp6_S_contig34_10145_1, Ecto_sp6_S_contig278_8328_1, Ecto_sp6_S_contig1_327_1, Ecto_sp6_S_contig80_17316_1, Ecto_sp6_S_contig44_12314_1, Ecto_sp6_S_contig154_4261_1, Ecto_sp6_S_contig62_15120_1, Ecto_sp6_S_contig85_17661_1, Ecto_sp6_S_contig52_13734_1, Ecto_sp6_S_contig115_1702_1, Ecto_sp6_S_contig2_5965_1, Ecto_sp6_S_contig78_16862_1, Ecto_sp6_S_contig7_16099_1, Ecto_sp6_S_contig63_15233_1, Ecto_sp6_S_contig54_13954_1